Bacterial chemotaxis - Buchnera aphidicola Tuc7 (Acyrthosiphon pisum)
KEGG pathway bau02030
Organism: Buchnera aphidicola Tuc7 (Acyrthosiphon pisum) (Prokaryotes > Bacteria > Enterobacteria > Buchnera)
The steps and any description are KEGG's general ones. This genome's genes are matched to them by orthology.
Class: Cellular Processes > Cell motility

Chemotaxis is the process by which cells sense chemical gradients in their environment and then move towards more favorable conditions. In chemotaxis, events at the receptors control autophosphorylation of the CheA histidine kinase, and the phosphohistidine is the substrate for the response regulator CheY, which catalyzes the transfer of the phosphoryl group to a conserved aspartate. The resulting CheY-P can interact with the switch mechanism in the motor. This interaction causes a change in behavior, such as in direction or speed of rotation of flagella.

Genes:
- fliG (BUAPTUC7_074): flagellar motor switch protein FliG [K02410]
- fliM (BUAPTUC7_080): flagellar motor switch protein FliM [K02416]
- fliN (BUAPTUC7_081): flagellar motor switch protein FliN [K02417]
